3,5-dimethoxytoluene biosynthesis in Nostoc punctiforme
Subsystem of Nostoc-punctiforme (paromita98/RECONSTRUCTION-OF-GENOME-SCALE-METABOLIC-MODEL), a genome-scale metabolic model of Nostoc punctiforme. It holds 9 reactions.

- Catechol + S-Adenosyl-L-methionine <-> H+ + S-Adenosyl-homocysteine + Guaiacol in the cytosol. S-Adenosyl-L-methionine:catechol O-methyltransferase (EC 2.1.1.6), no gene assigned. KEGG R00827, R07330; MetaNetX MNXR106709.
- S-Adenosyl-L-methionine + Arterenol <-> H+ + S-Adenosyl-homocysteine + L-Normetanephrine in the cytosol. S-Adenosyl-L-methionine:catechol O-methyltransferase (EC 2.1.1.6), no gene assigned. KEGG R02534; MetaNetX MNXR104267.
- S-Adenosyl-L-methionine + L-Adrenaline <-> H+ + S-Adenosyl-homocysteine + L-Metanephrine in the cytosol. S-Adenosyl-L-methionine:catechol O-methyltransferase (EC 2.1.1.6), no gene assigned. KEGG R02920; MetaNetX MNXR107826.
- S-Adenosyl-L-methionine + Homoprotocatechuate <-> H+ + S-Adenosyl-homocysteine + Homovanillate in the cytosol. S-Adenosyl-L-methionine:catechol O-methyltransferase (EC 2.1.1.6), no gene assigned. KEGG R03304; MetaNetX MNXR108084.
- S-Adenosyl-L-methionine + Dopamine <-> H+ + S-Adenosyl-homocysteine + 3-Methoxytyramine in the cytosol. S-Adenosyl-L-methionine:catechol O-methyltransferase (EC 2.1.1.6), no gene assigned. KEGG R04301; MetaNetX MNXR97752.
- S-Adenosyl-L-methionine + 2-Hydroxyestrone <-> H+ + S-Adenosyl-homocysteine + 2-Methoxyestrone in the cytosol. S-adenosyl-L-methionine:2-Hydroxyestrone O-methyltransferase (EC 2.1.1.6), no gene assigned. KEGG R04762; MetaNetX MNXR103527.
- S-Adenosyl-L-methionine + 2-OH-Estradiol <-> H+ + S-Adenosyl-homocysteine + 2-Methoxyestradiol-17beta in the cytosol. rxn03260 (EC 2.1.1.6), no gene assigned. KEGG R04764; MetaNetX MNXR103664.
- S-Adenosyl-L-methionine + 3,4-Dihydroxyphenylethyleneglycol <-> H+ + S-Adenosyl-homocysteine + 3-Methoxy-4-hydroxyphenylethyleneglycol in the cytosol. S-Adenosyl-L-methionine:catechol O-methyltransferase (EC 2.1.1.6), no gene assigned. KEGG R04881; MetaNetX MNXR109187.
- S-Adenosyl-L-methionine + Dihydroxymandelic acid <-> H+ + S-Adenosyl-homocysteine + Vanillylmandelic acid in the cytosol. S-Adenosyl-L-methionine:catechol O-methyltransferase (EC 2.1.1.6), no gene assigned. KEGG R04887; MetaNetX MNXR109193.